AGORA2 Lactobacillus crispatus 214 1: Cholesterol metabolism
Organism: Lactobacillus crispatus 214 1
4 reactions and 3 genes.
Reactions are grouped by the subsystem they have in other AGORA2 strains.

reaction | equation | compartment | EC | gene rule | PMID
Dimethylallyltranstransferase | Dimethylallyl diphosphate + Isopentenyl diphosphate → Geranyl diphosphate + Diphosphate | cytoplasm | 2.5.1.1 | HMPREF0891_RS02395 and unknown genes | -
Geranyltranstransferase | Geranyl diphosphate + Isopentenyl diphosphate → Farnesyl diphosphate + Diphosphate | cytoplasm | 2.5.1.10 | HMPREF0891_RS02395 and unknown genes | -
Farnesyltranstransferase | Farnesyl diphosphate + Isopentenyl diphosphate → 2-trans,6-trans,10-trans-geranylgeranyl diphosphate(3-) + Diphosphate | cytoplasm | 2.5.1.29 | HMPREF0891_RS00330 | -
Farnesyltranstransferase (Trans, Trans, Cis-Geranylgeranyl Diphosphate-Generating) | Farnesyl diphosphate + Isopentenyl diphosphate → Diphosphate + trans,trans,cis-Geranylgeranyl diphosphate | cytoplasm | 2.5.1.- | HMPREF0891_RS06455 | -

Genes: HMPREF0891_RS02395, HMPREF0891_RS00330, HMPREF0891_RS06455